Lipopolysaccharide Biosynthesis / Recycling in Aequorivita sublithincola DSM 14238
Subsystem of KBase model GCF_000265385.1, a genome-scale metabolic model of Aequorivita sublithincola DSM 14238. It holds 10 reactions.
The model file names no subsystems; reactions are grouped by the subsystem or pathway that their identifiers have in BiGG, VMH, KEGG or MetaCyc, so a group may be only a fragment of its pathway.

1. LPS heptose kinase I (LPS core synthesis)
   ATP + heptosyl-heptosyl-kdo2-lipidA => ADP + 4 H+ + phospho-heptosyl-heptosyl-kdo2-lipidA  (cytosol)

2. heptosyltransferase III (LPS core synthesis)
   ADP-L-glycero-D-manno-heptose + phospho-heptosyl-heptosyl-kdo2-lipidA => ADP + heptosyl-phospho-heptosyl-heptosyl-kdo2-lipidA  (cytosol)

3. LPS heptose kinase II (LPS core synthesis)
   ATP + heptosyl-phospho-heptosyl-heptosyl-kdo2-lipidA => ADP + H+ + phospho-heptosyl-phospho-heptosyl-heptosyl-kdo2-lipidA  (cytosol)

4. 3-deoxy-D-manno-octulosonic acid transferase III (LPS core biosynthesis)
   CMP-KDO + phospho-heptosyl-phospho-heptosyl-heptosyl-kdo2-lipidA => CMP + H+ + kdo-phospho-heptosyl-phospho-heptosyl-heptosyl-kdo2-lipidA  (cytosol)

5. rhamnosyltransferase I (LPS core biosynthesis)
   4 H+ + dTDP-rhamnose + kdo-phospho-heptosyl-phospho-heptosyl-heptosyl-kdo2-lipidA => dTDP + inner core oligosaccharide lipid A  (cytosol)

6. glucosyltransferase I (LPS core synthesis)
   UDP-glucose + inner core oligosaccharide lipid A => UDP + 4 H+ + glucosyl-inner core oligosaccharide lipid A  (cytosol)

7. galactosyltransferase I (LPS core synthesis)
   UDP-glucose + glucosyl-inner core oligosaccharide lipid A => UDP + galactosyl-glucosyl-inner core oligosaccharide lipid A  (cytosol)

8. glucosyltransferase II (LPS core synthesis)
   UDP-glucose + galactosyl-glucosyl-inner core oligosaccharide lipid A => UDP + glucosyl-galactosyl-glucosyl-inner core oligosaccharide lipid A  (cytosol)

9. glucosyltransferase III (LPS core synthesis)
   UDP-glucose + glucosyl-galactosyl-glucosyl-inner core oligosaccharide lipid A => UDP + glucosyl-glucosyl-galactosyl-glucosyl-inner core oligosaccharide lipid A  (cytosol)

10. heptosyltransferase IV (LPS core synthesis)
   ADP-L-glycero-D-manno-heptose + glucosyl-glucosyl-galactosyl-glucosyl-inner core oligosaccharide lipid A => ADP + core oligosaccharide lipid A  (cytosol)